AGORA2 Staphylococcus aureus M0663: Alanine and aspartate metabolism
Organism: Staphylococcus aureus M0663
8 reactions and 8 genes.

- L-alanine + H2O + NAD+ => H+ + NADH + Ammonium + Pyruvate in the cytosol. L-alanine dehydrogenase (EC 1.4.1.1), encoded by 1213723.3.1335.peg or 1213723.3.1651.peg.
- L-alanine <=> D-alanine in the cytosol. Alanine Racemase (EC 5.1.1.1), encoded by 1213723.3.2017.peg.
- 2 D-alanine + ATP => ADP + D-Alanyl-D-alanine + H+ + phosphate in the cytosol. D-alanine--D-alanine ligase (EC 6.3.2.4), no gene assigned.
- N(omega)-(L-Arginino)succinate <=> L-arginine + Fumarate in the cytosol. Argininosuccinate Lyase (EC 4.3.2.1), encoded by 1213723.3.1846_25.peg or 1213723.3.847_26.peg.
- L-aspartate + ATP + L-citrulline => AMP + N(omega)-(L-Arginino)succinate + H+ + Diphosphate in the cytosol. Argininosuccinate Synthase (EC 6.3.4.5), encoded by 1213723.3.848_23.peg.
- L-aspartate + ATP + L-glutamine + H2O => AMP + L-asparagine + L-glutamate + H+ + Diphosphate in the cytosol. Asparagine Synthase (Glutamine-Hydrolysing) (EC 6.3.5.4), no gene assigned.
- L-asparagine + H2O => L-aspartate + Ammonium in the cytosol. L-Asparagine Amidohydrolase / Cyanoamino Acid Metabolism / Nitrogen Metabolism Ec:3.5.1.1 Ec:3.5.1.38, encoded by 1213723.3.1373_15.peg.
- 2-Oxoglutarate + L-aspartate <=> L-glutamate + Oxaloacetate in the cytosol. Aspartate Transaminase (EC 2.6.1.1), encoded by 1213723.3.1884.peg.